# Teichoic acid biosynthesis - Blautia producta
KEGG pathway bpro00552
Organism: Blautia producta (Prokaryotes > Bacteria > Clostridia > Blautia)
The steps and any description are KEGG's general ones. This genome's genes are matched to them by orthology.
Class: Metabolism > Glycan biosynthesis and metabolism

Reactions
* di-trans,poly-cis-Undecaprenyl diphosphate => di-trans,poly-cis-Undecaprenyl phosphate. di-trans,poly-cis-Undecaprenyl diphosphate + H2O <=> di-trans,poly-cis-Undecaprenyl phosphate + Orthophosphate (R05627, EC 3.6.1.27). Catalysed by undecaprenyl-diphosphatase: uppP_1 (PMF13cell1_03756), uppP_2 (PMF13cell1_04903), uppP_3 (PMF13cell1_04949).
* D-Alanine + (DAG)1 (Glc)2 (GlcNAc)1 (Gro)2 (*)1 (P)2 => (Ala)1 (DAG)1 (Glc)2 (GlcNAc)1 (Gro)2 (*)1 (P)2. ATP + D-Alanine + G13185 <=> AMP + Diphosphate + G13186 (R12812, EC 6.1.1.13). Catalysed by D-alanine--poly(phosphoribitol) ligase subunit 1: dltA (PMF13cell1_00813); membrane protein involved in D-alanine export: patA_1 (PMF13cell1_00814); D-alanine transfer protein: PMF13cell1_00816; D-alanine--poly(phosphoribitol) ligase subunit 2: dltC (PMF13cell1_00815).
* D-Alanine + (DAG)1 (Gal)2 (Glc)1 (Gro)2 (*)1 (P)2 => (Ala)1 (DAG)1 (Gal)2 (Glc)1 (Gro)2 (*)1 (P)2. ATP + D-Alanine + G13192 <=> AMP + Diphosphate + G13193 (R12904, EC 6.1.1.13). Catalysed by D-alanine--poly(phosphoribitol) ligase subunit 1: dltA; membrane protein involved in D-alanine export: patA_1; D-alanine transfer protein: PMF13cell1_00816; D-alanine--poly(phosphoribitol) ligase subunit 2: dltC.
* D-Alanine + alpha-Glycosylated WTA => (Ala)1 (Glc)1 (GlcNAc)1 (Gro)2 (ManNAc)1 (*)1 (P)2 (PP-Und)1. ATP + D-Alanine + alpha-Glycosylated WTA <=> AMP + Diphosphate + G13180 (R12863, EC 6.1.1.13). Catalysed by D-alanine--poly(phosphoribitol) ligase subunit 1: dltA; membrane protein involved in D-alanine export: patA_1; D-alanine transfer protein: PMF13cell1_00816; D-alanine--poly(phosphoribitol) ligase subunit 2: dltC.
* D-Alanine + beta-Glycosylated WTA => (Ala)1 (Glc)1 (GlcNAc)1 (Gro)1 (ManNAc)1 (Rib-ol)2 (*)1 (P)3 (PP-Und)1. ATP + D-Alanine + beta-Glycosylated WTA <=> AMP + Diphosphate + G13171 (R12867, EC 6.1.1.13). Catalysed by D-alanine--poly(phosphoribitol) ligase subunit 1: dltA; membrane protein involved in D-alanine export: patA_1; D-alanine transfer protein: PMF13cell1_00816; D-alanine--poly(phosphoribitol) ligase subunit 2: dltC.
* D-Alanine + alpha-O-GlcNAcylated WTA => (Ala)1 (GlcNAc)2 (Gro)2 (ManNAc)1 (Rib-ol)1 (*)1 (P)3 (PP-Und)1. ATP + D-Alanine + alpha-O-GlcNAcylated WTA <=> AMP + Diphosphate + G13175 (R12871, EC 6.1.1.13). Catalysed by D-alanine--poly(phosphoribitol) ligase subunit 1: dltA; membrane protein involved in D-alanine export: patA_1; D-alanine transfer protein: PMF13cell1_00816; D-alanine--poly(phosphoribitol) ligase subunit 2: dltC.
* D-Alanine + beta-O-GlcNAcylated WTA => (Ala)1 (GlcNAc)2 (Gro)2 (ManNAc)1 (Rib-ol)1 (*)1 (P)3 (PP-Und)1. ATP + D-Alanine + beta-O-GlcNAcylated WTA <=> AMP + Diphosphate + G13177 (R12873, EC 6.1.1.13). Catalysed by D-alanine--poly(phosphoribitol) ligase subunit 1: dltA; membrane protein involved in D-alanine export: patA_1; D-alanine transfer protein: PMF13cell1_00816; D-alanine--poly(phosphoribitol) ligase subunit 2: dltC.
* D-Alanine + (GlcNAc)2 (Gro)2 (ManNAc)1 (Rib-ol)1 (*)1 (P)3 (PP-Und)1 => (Ala)1 (GlcNAc)2 (Gro)2 (ManNAc)1 (Rib-ol)1 (*)1 (P)3 (PP-Und)1. ATP + D-Alanine + G13178 <=> AMP + Diphosphate + G13179 (R12875, EC 6.1.1.13). Catalysed by D-alanine--poly(phosphoribitol) ligase subunit 1: dltA; membrane protein involved in D-alanine export: patA_1; D-alanine transfer protein: PMF13cell1_00816; D-alanine--poly(phosphoribitol) ligase subunit 2: dltC.
* UDP-D-galactose + alpha-Glc-DAG => GalGlc-DAG. UDP-D-galactose + alpha-Glc-DAG <=> UDP + GalGlc-DAG (R12903, EC 2.4.1.-). Catalysed by 1,2-diacylglycerol-3-alpha-glucose alpha-1,2-galactosyltransferase: cpoA (PMF13cell1_04560).
